Metabolic pathways - Chryseobacterium sp. Y16C (part 1 of 3)
KEGG pathway chrt01100
Organism: Chryseobacterium sp. Y16C (Prokaryotes > Bacteria > Bacteroidota > Chryseobacterium)
The steps and any description are KEGG's general ones. This genome's genes are matched to them by orthology.
Only part of this genome's gene assignments is listed here.
Class: Pathway map

Histidine biosynthesis, PRPP => histidine (module M00026, complete in this genome)
Step 1: 5-Phospho-alpha-D-ribose 1-diphosphate <=> 1-(5-Phospho-D-ribosyl)-ATP. 1-(5-Phospho-D-ribosyl)-ATP + Diphosphate <=> ATP + 5-Phospho-alpha-D-ribose 1-diphosphate (R01071, EC 2.4.2.17). Catalysed by ATP phosphoribosyltransferase: hisG (MKS83_02770).
Step 2: 1-(5-Phospho-D-ribosyl)-ATP <=> Phosphoribosyl-AMP. 1-(5-Phospho-D-ribosyl)-ATP + H2O <=> Phosphoribosyl-AMP + Diphosphate (R04035, EC 3.6.1.31). Catalysed by phosphoribosyl-AMP cyclohydrolase / phosphoribosyl-ATP pyrophosphohydrolase: hisIE (MKS83_02805).
Step 3: Phosphoribosyl-AMP <=> 5-(5-Phospho-D-ribosylaminoformimino)-1-(5-phosphoribosyl)-imidazole-4-carboxamide. Phosphoribosyl-AMP + H2O <=> 5-(5-Phospho-D-ribosylaminoformimino)-1-(5-phosphoribosyl)-imidazole-4-carboxamide (R04037, EC 3.5.4.19). Catalysed by phosphoribosyl-AMP cyclohydrolase / phosphoribosyl-ATP pyrophosphohydrolase: hisIE.
Step 4: 5-(5-Phospho-D-ribosylaminoformimino)-1-(5-phosphoribosyl)-imidazole-4-carboxamide <=> N-(5'-Phospho-D-1'-ribulosylformimino)-5-amino-1-(5''-phospho-D-ribosyl)-4-imidazolecarboxamide (R04640, EC 5.3.1.16). Catalysed by phosphoribosylformimino-5-aminoimidazole carboxamide ribotide isomerase: hisA (MKS83_02795).
Step 5: N-(5'-Phospho-D-1'-ribulosylformimino)-5-amino-1-(5''-phospho-D-ribosyl)-4-imidazolecarboxamide <=> D-erythro-1-(Imidazol-4-yl)glycerol 3-phosphate. N-(5'-Phospho-D-1'-ribulosylformimino)-5-amino-1-(5''-phospho-D-ribosyl)-4-imidazolecarboxamide + L-Glutamine <=> D-erythro-1-(Imidazol-4-yl)glycerol 3-phosphate + 1-(5'-Phosphoribosyl)-5-amino-4-imidazolecarboxamide + L-Glutamate (R04558, EC 4.3.2.10). Catalysed by imidazole glycerol-phosphate synthase subunit HisF: hisF (MKS83_02800); imidazole glycerol-phosphate synthase subunit HisH: hisH (MKS83_02790).
Step 6: D-erythro-1-(Imidazol-4-yl)glycerol 3-phosphate <=> 3-(Imidazol-4-yl)-2-oxopropyl phosphate. D-erythro-1-(Imidazol-4-yl)glycerol 3-phosphate <=> 3-(Imidazol-4-yl)-2-oxopropyl phosphate + H2O (R03457, EC 4.2.1.19). Catalysed by imidazoleglycerol-phosphate dehydratase / histidinol-phosphatase: hisB (MKS83_02785).
Step 7: 3-(Imidazol-4-yl)-2-oxopropyl phosphate <=> L-Histidinol phosphate. L-Histidinol phosphate + 2-Oxoglutarate <=> 3-(Imidazol-4-yl)-2-oxopropyl phosphate + L-Glutamate (R03243, EC 2.6.1.9). Catalysed by histidinol-phosphate aminotransferase: hisC (MKS83_02780).
Step 8: L-Histidinol phosphate <=> L-Histidinol. L-Histidinol phosphate + H2O <=> L-Histidinol + Orthophosphate (R03013, EC 3.1.3.15). Catalysed by imidazoleglycerol-phosphate dehydratase / histidinol-phosphatase: hisB.
Step 9: L-Histidinol <=> L-Histidinal. L-Histidinol + NAD+ <=> L-Histidinal + NADH + H+ (R03012, EC 1.1.1.23). Catalysed by histidinol dehydrogenase: hisD (MKS83_02775).
Step 10: L-Histidinal <=> L-Histidine. L-Histidinal + H2O + NAD+ <=> L-Histidine + NADH + H+ (R01163, EC 1.1.1.23). Catalysed by histidinol dehydrogenase: hisD.

Valine/isoleucine biosynthesis, pyruvate => valine / 2-oxobutanoate => isoleucine (module M00019, complete in this genome)
Step 1: Pyruvate <=> (S)-2-Acetolactate. (S)-2-Acetolactate + CO2 <=> 2 Pyruvate (R00226, EC 2.2.1.6). Catalysed by acetolactate synthase I/II/III large subunit: ilvB (MKS83_00980); acetolactate synthase I/III small subunit: ilvN (MKS83_00985).
Step 2: (S)-2-Acetolactate <=> 3-Hydroxy-3-methyl-2-oxobutanoic acid (R05071, EC 1.1.1.86). Catalysed by ketol-acid reductoisomerase: ilvC (MKS83_00990).
Step 3: 3-Hydroxy-3-methyl-2-oxobutanoic acid => (R)-2,3-Dihydroxy-3-methylbutanoate. (R)-2,3-Dihydroxy-3-methylbutanoate + NADP+ <=> 3-Hydroxy-3-methyl-2-oxobutanoic acid + NADPH + H+ (R04440, EC 1.1.1.86). Catalysed by ketol-acid reductoisomerase: ilvC.
Alternative to steps 2-3: (S)-2-Acetolactate => (R)-2,3-Dihydroxy-3-methylbutanoate. (R)-2,3-Dihydroxy-3-methylbutanoate + NADP+ <=> (S)-2-Acetolactate + NADPH + H+ (R04439, EC 1.1.1.86). Catalysed by ketol-acid reductoisomerase: ilvC.
Step 4: (R)-2,3-Dihydroxy-3-methylbutanoate <=> 3-Methyl-2-oxobutanoic acid. (R)-2,3-Dihydroxy-3-methylbutanoate <=> 3-Methyl-2-oxobutanoic acid + H2O (R04441, EC 4.2.1.9). Catalysed by dihydroxy-acid dehydratase: ilvD (MKS83_00975).
Step 5: 3-Methyl-2-oxobutanoic acid <=> L-Valine. Reaction R01214.
Step 6: New starting compound: 2-Oxobutanoate <=> (S)-2-Aceto-2-hydroxybutanoate. Pyruvate + 2-Oxobutanoate <=> (S)-2-Aceto-2-hydroxybutanoate + CO2 (R08648, EC 2.2.1.6). Catalysed by acetolactate synthase I/II/III large subunit: ilvB; acetolactate synthase I/III small subunit: ilvN.
Step 7: (S)-2-Aceto-2-hydroxybutanoate <=> (R)-3-Hydroxy-3-methyl-2-oxopentanoate (R05069, EC 1.1.1.86). Catalysed by ketol-acid reductoisomerase: ilvC.
Step 8: (R)-3-Hydroxy-3-methyl-2-oxopentanoate => (R)-2,3-Dihydroxy-3-methylpentanoate. (R)-2,3-Dihydroxy-3-methylpentanoate + NADP+ <=> (R)-3-Hydroxy-3-methyl-2-oxopentanoate + NADPH + H+ (R05068, EC 1.1.1.86). Catalysed by ketol-acid reductoisomerase: ilvC.
Step 9: (R)-2,3-Dihydroxy-3-methylpentanoate <=> (S)-3-Methyl-2-oxopentanoic acid. (R)-2,3-Dihydroxy-3-methylpentanoate <=> (S)-3-Methyl-2-oxopentanoic acid + H2O (R05070, EC 4.2.1.9). Catalysed by dihydroxy-acid dehydratase: ilvD.
Step 10: (S)-3-Methyl-2-oxopentanoic acid <=> L-Isoleucine. Reaction R02199.

De novo purine biosynthesis, PRPP + glutamine => IMP (module M00048, complete in this genome)
Step 1: 5-Phospho-alpha-D-ribose 1-diphosphate + L-Glutamine <=> 5-Phosphoribosylamine. 5-Phosphoribosylamine + Diphosphate + L-Glutamate <=> L-Glutamine + 5-Phospho-alpha-D-ribose 1-diphosphate + H2O (R01072, EC 2.4.2.14). Catalysed by amidophosphoribosyltransferase: purF (MKS83_02950).
Step 2: 5-Phosphoribosylamine <=> 5'-Phosphoribosylglycinamide. ATP + 5-Phosphoribosylamine + Glycine <=> ADP + Orthophosphate + 5'-Phosphoribosylglycinamide (R04144, EC 6.3.4.13). Catalysed by phosphoribosylamine---glycine ligase: purD (MKS83_00145).
Step 3: 5'-Phosphoribosylglycinamide <=> 5'-Phosphoribosyl-N-formylglycinamide. 10-Formyltetrahydrofolate + 5'-Phosphoribosylglycinamide <=> Tetrahydrofolate + 5'-Phosphoribosyl-N-formylglycinamide (R04325, EC 2.1.2.2). Catalysed by phosphoribosylglycinamide formyltransferase 1: purN (MKS83_00135).
Step 4: 5'-Phosphoribosyl-N-formylglycinamide <=> 2-(Formamido)-N1-(5'-phosphoribosyl)acetamidine. Reaction R04463.
Step 5: 2-(Formamido)-N1-(5'-phosphoribosyl)acetamidine <=> Aminoimidazole ribotide. ATP + 2-(Formamido)-N1-(5'-phosphoribosyl)acetamidine <=> ADP + Orthophosphate + Aminoimidazole ribotide (R04208, EC 6.3.3.1). Catalysed by phosphoribosylformylglycinamidine cyclo-ligase: purM (MKS83_00130).
Step 6: Aminoimidazole ribotide <=> 5-Carboxyamino-1-(5-phospho-D-ribosyl)imidazole. Reaction R07404.
Step 7: 5-Carboxyamino-1-(5-phospho-D-ribosyl)imidazole <=> 1-(5-Phospho-D-ribosyl)-5-amino-4-imidazolecarboxylate (R07405, EC 5.4.99.18). Catalysed by 5-(carboxyamino)imidazole ribonucleotide mutase: purE (MKS83_07585).
Step 8: 1-(5-Phospho-D-ribosyl)-5-amino-4-imidazolecarboxylate <=> 1-(5'-Phosphoribosyl)-5-amino-4-(N-succinocarboxamide)-imidazole. Reaction R04591.
Step 9: 1-(5'-Phosphoribosyl)-5-amino-4-(N-succinocarboxamide)-imidazole <=> 1-(5'-Phosphoribosyl)-5-amino-4-imidazolecarboxamide. 1-(5'-Phosphoribosyl)-5-amino-4-(N-succinocarboxamide)-imidazole <=> Fumarate + 1-(5'-Phosphoribosyl)-5-amino-4-imidazolecarboxamide (R04559, EC 4.3.2.2). Catalysed by adenylosuccinate lyase: purB (MKS83_04800).
Step 10: 1-(5'-Phosphoribosyl)-5-amino-4-imidazolecarboxamide <=> 1-(5'-Phosphoribosyl)-5-formamido-4-imidazolecarboxamide. 10-Formyltetrahydrofolate + 1-(5'-Phosphoribosyl)-5-amino-4-imidazolecarboxamide <=> Tetrahydrofolate + 1-(5'-Phosphoribosyl)-5-formamido-4-imidazolecarboxamide (R04560, EC 2.1.2.3). Catalysed by phosphoribosylaminoimidazolecarboxamide formyltransferase / IMP cyclohydrolase: purH (MKS83_00140).
Step 11: 1-(5'-Phosphoribosyl)-5-formamido-4-imidazolecarboxamide <=> IMP. IMP + H2O <=> 1-(5'-Phosphoribosyl)-5-formamido-4-imidazolecarboxamide (R01127, EC 3.5.4.10). Catalysed by phosphoribosylaminoimidazolecarboxamide formyltransferase / IMP cyclohydrolase: purH.

Glycolysis (Embden-Meyerhof pathway), glucose => pyruvate (module M00001, complete in this genome)
Step 1: alpha-D-Glucose <=> alpha-D-Glucose 6-phosphate. Reaction R01786 or R02189 or R09085.
Step 2: alpha-D-Glucose 6-phosphate <=> D-Fructose 6-phosphate (R13199, EC 5.3.1.9). Catalysed by glucose-6-phosphate isomerase: pgi (MKS83_05390), pgi (MKS83_16195).
Step 3: D-Fructose 6-phosphate <=> D-Fructose 1,6-bisphosphate. ATP + D-Fructose 6-phosphate <=> ADP + D-Fructose 1,6-bisphosphate (R00756, EC 2.7.1.11). Catalysed by 6-phosphofructokinase 1: pfkA (MKS83_09950).
Step 4: D-Fructose 1,6-bisphosphate <=> Glycerone phosphate + D-Glyceraldehyde 3-phosphate (R01068, EC 4.1.2.13). Catalysed by fructose-bisphosphate aldolase, class II: fbaA (MKS83_13870).
Step 5: Glycerone phosphate <=> D-Glyceraldehyde 3-phosphate. D-Glyceraldehyde 3-phosphate <=> Glycerone phosphate (R01015, EC 5.3.1.1). Catalysed by triosephosphate isomerase (TIM): tpiA (MKS83_21185).
Step 6: D-Glyceraldehyde 3-phosphate <=> 3-Phospho-D-glyceroyl phosphate. D-Glyceraldehyde 3-phosphate + Orthophosphate + NAD+ <=> 3-Phospho-D-glyceroyl phosphate + NADH + H+ (R01061, EC 1.2.1.12). Catalysed by glyceraldehyde 3-phosphate dehydrogenase (phosphorylating): gap (MKS83_09955).
Step 7: 3-Phospho-D-glyceroyl phosphate <=> 3-Phospho-D-glycerate. Reaction R01512.
Step 8: 3-Phospho-D-glycerate <=> 2-Phospho-D-glycerate. 2-Phospho-D-glycerate <=> 3-Phospho-D-glycerate (R01518, EC 5.4.2.12). Catalysed by 2,3-bisphosphoglycerate-independent phosphoglycerate mutase: gpmI (MKS83_02280).
Step 9: 2-Phospho-D-glycerate <=> Phosphoenolpyruvate. 2-Phospho-D-glycerate <=> Phosphoenolpyruvate + H2O (R00658, EC 4.2.1.11). Catalysed by enolase 1/2/3: eno (MKS83_05550), eno (MKS83_12215).
Step 10: Phosphoenolpyruvate <=> Pyruvate. ATP + Pyruvate <=> ADP + Phosphoenolpyruvate (R00200, EC 2.7.1.40). Catalysed by pyruvate kinase: pyk (MKS83_10690).

Gluconeogenesis, oxaloacetate => fructose-6P (module M00003, complete in this genome)
Step 1: Oxaloacetate <=> Phosphoenolpyruvate. ATP + Oxaloacetate <=> ADP + Phosphoenolpyruvate + CO2 (R00341, EC 4.1.1.49). Catalysed by phosphoenolpyruvate carboxykinase (ATP): pckA (MKS83_06310), pckA (MKS83_12615).
Step 2: Phosphoenolpyruvate <=> 2-Phospho-D-glycerate. Reaction R00658 (eno), as in step 9 of module M00001.
Step 3: 2-Phospho-D-glycerate <=> 3-Phospho-D-glycerate. Reaction R01518 (gpmI), as in step 8 of module M00001.
Step 4: 3-Phospho-D-glycerate <=> 3-Phospho-D-glyceroyl phosphate. Reaction R01512.
Step 5: 3-Phospho-D-glyceroyl phosphate <=> D-Glyceraldehyde 3-phosphate. Reaction R01061 (gap), as in step 6 of module M00001.
Step 6: D-Glyceraldehyde 3-phosphate <=> Glycerone phosphate. Reaction R01015 (tpiA), as in step 5 of module M00001.
Step 7: Glycerone phosphate + D-Glyceraldehyde 3-phosphate <=> D-Fructose 1,6-bisphosphate. Reaction R01068 (fbaA), as in step 4 of module M00001.
Step 8: D-Fructose 1,6-bisphosphate <=> D-Fructose 6-phosphate. D-Fructose 1,6-bisphosphate + H2O <=> D-Fructose 6-phosphate + Orthophosphate (R00762, EC 3.1.3.11). Catalysed by fructose-1,6-bisphosphatase I: fbp (MKS83_07885).

Citrate cycle, first carbon oxidation, oxaloacetate => 2-oxoglutarate (module M00010, complete in this genome)
Step 1: Oxaloacetate + Acetyl-CoA <=> Citrate. Reaction R00351.
Step 2: Citrate <=> Isocitrate. Citrate <=> cis-Aconitate + H2O (R01325, EC 4.2.1.3). Catalysed by aconitate hydratase 2 / 2-methylisocitrate dehydratase: MKS83_16425. Then: Isocitrate <=> cis-Aconitate + H2O (R01900, EC 4.2.1.3). Catalysed by aconitate hydratase 2 / 2-methylisocitrate dehydratase: MKS83_16425. Alternatively: Citrate <=> Isocitrate (R01324, EC 4.2.1.3). Catalysed by aconitate hydratase 2 / 2-methylisocitrate dehydratase: MKS83_16425.
Step 3: Isocitrate <=> 2-Oxoglutarate. Isocitrate + NADP+ <=> Oxalosuccinate + NADPH + H+ (R01899, EC 1.1.1.42). Catalysed by isocitrate dehydrogenase: MKS83_04485. Then: Oxalosuccinate <=> 2-Oxoglutarate + CO2 (R00268, EC 1.1.1.42). Catalysed by isocitrate dehydrogenase: MKS83_04485. Alternatively: Isocitrate + NADP+ <=> 2-Oxoglutarate + CO2 + NADPH + H+ (R00267, EC 1.1.1.42). Catalysed by isocitrate dehydrogenase: MKS83_04485.

Pentose phosphate pathway, oxidative phase, glucose-6P => ribulose-5P (module M00006, complete in this genome)
Step 1: beta-D-Glucose 6-phosphate <=> D-Glucono-1,5-lactone 6-phosphate. beta-D-Glucose 6-phosphate + NADP+ <=> D-Glucono-1,5-lactone 6-phosphate + NADPH + H+ (R02736, EC 1.1.1.363, 1.1.1.49). Catalysed by glucose-6-phosphate 1-dehydrogenase: zwf (MKS83_00895), zwf (MKS83_05405). Alternatively: beta-D-Glucose 6-phosphate + NAD+ <=> D-Glucono-1,5-lactone 6-phosphate + NADH + H+ (R10907, EC 1.1.1.363). Catalysed by glucose-6-phosphate 1-dehydrogenase: zwf.
Step 2: D-Glucono-1,5-lactone 6-phosphate <=> 6-Phospho-D-gluconate. D-Glucono-1,5-lactone 6-phosphate + H2O <=> 6-Phospho-D-gluconate (R02035, EC 3.1.1.31). Catalysed by 6-phosphogluconolactonase: pgl (MKS83_00900), pgl (MKS83_05400).
Step 3: 6-Phospho-D-gluconate <=> D-Ribulose 5-phosphate. 6-Phospho-D-gluconate + NADP+ <=> D-Ribulose 5-phosphate + CO2 + NADPH + H+ (R01528, EC 1.1.1.44). Catalysed by 6-phosphogluconate dehydrogenase: gndA (MKS83_00890), gndA (MKS83_05410). Alternatively: 6-Phospho-D-gluconate + NAD+ <=> D-Ribulose 5-phosphate + CO2 + NADH + H+ (R10221, EC 1.1.1.343). Catalysed by 6-phosphogluconate dehydrogenase: gndA.

Formaldehyde assimilation, ribulose monophosphate pathway (module M00345, complete in this genome)
Step 1: D-Ribulose 5-phosphate + Formaldehyde <=> D-arabino-Hex-3-ulose 6-phosphate (R05338, EC 4.1.2.43). Catalysed by 3-hexulose-6-phosphate synthase: hxlA (MKS83_05415).
Step 2: D-arabino-Hex-3-ulose 6-phosphate <=> D-Fructose 6-phosphate (R05339, EC 5.3.1.27). Catalysed by 6-phospho-3-hexuloisomerase: hxlB (MKS83_05420).
Step 3: D-Fructose 6-phosphate <=> D-Fructose 1,6-bisphosphate. Reaction R00756 (pfkA), as in step 3 of module M00001.
Step 4: D-Fructose 1,6-bisphosphate <=> D-Glyceraldehyde 3-phosphate. Reaction R01068 (fbaA), as in step 4 of module M00001.

Citrate cycle, second carbon oxidation, 2-oxoglutarate => oxaloacetate (module M00011, complete in this genome)
Step 1: 2-Oxoglutarate + Enzyme N6-(lipoyl)lysine => [Dihydrolipoyllysine-residue succinyltransferase] S-succinyldihydrolipoyllysine. 2-Oxoglutarate + Thiamin diphosphate <=> 3-Carboxy-1-hydroxypropyl-ThPP + CO2 (R00621, EC 1.2.4.2). Catalysed by 2-oxoglutarate dehydrogenase E1 component: MKS83_01885. Then: 3-Carboxy-1-hydroxypropyl-ThPP + Enzyme N6-(lipoyl)lysine <=> [Dihydrolipoyllysine-residue succinyltransferase] S-succinyldihydrolipoyllysine + Thiamin diphosphate (R03316, EC 1.2.4.2). Catalysed by 2-oxoglutarate dehydrogenase E1 component: MKS83_01885. Alternatively: 2-Oxoglutarate + Enzyme N6-(lipoyl)lysine <=> [Dihydrolipoyllysine-residue succinyltransferase] S-succinyldihydrolipoyllysine + CO2 (R01700, EC 1.2.4.2). Catalysed by 2-oxoglutarate dehydrogenase E1 component: MKS83_01885.
Step 2: [Dihydrolipoyllysine-residue succinyltransferase] S-succinyldihydrolipoyllysine => Succinyl-CoA + Enzyme N6-(dihydrolipoyl)lysine. Reaction R02570.
Step 3: Enzyme N6-(dihydrolipoyl)lysine <=> Enzyme N6-(lipoyl)lysine. Enzyme N6-(dihydrolipoyl)lysine + NAD+ <=> Enzyme N6-(lipoyl)lysine + NADH + H+ (R07618, EC 1.8.1.4). Catalysed by dihydrolipoyl dehydrogenase: lpdA (MKS83_01255), lpdA (MKS83_03755), lpdA (MKS83_07105).
Step 4: Succinyl-CoA <=> Succinate. ATP + Succinate + CoA <=> ADP + Orthophosphate + Succinyl-CoA (R00405, EC 6.2.1.5). Catalysed by succinyl-CoA synthetase alpha subunit: sucD (MKS83_08665); succinyl-CoA synthetase beta subunit: sucC (MKS83_09900).
Step 5: Succinate <=> Fumarate. Reaction R02164.
Step 6: Fumarate <=> (S)-Malate. (S)-Malate <=> Fumarate + H2O (R01082, EC 4.2.1.2). Catalysed by fumarate hydratase, class II: fumC (MKS83_16055).
Step 7: (S)-Malate <=> Oxaloacetate. (S)-Malate + Quinone <=> Oxaloacetate + Hydroquinone (R00361, EC 1.1.5.4). Catalysed by malate dehydrogenase (quinone): mqo (MKS83_17845).

Glyoxylate cycle (module M00012, complete in this genome)
Step 1: Acetyl-CoA + Oxaloacetate <=> Citrate. Reaction R00351.
Step 2: Citrate <=> cis-Aconitate. Reaction R01325 (MKS83_16425), as in step 2 of module M00010.
Step 3: cis-Aconitate <=> Isocitrate. Reaction R01900 (MKS83_16425), as in step 2 of module M00010.
Step 4: Isocitrate <=> Glyoxylate. Isocitrate <=> Succinate + Glyoxylate (R00479, EC 4.1.3.1). Catalysed by isocitrate/methylisocitrate lyase: aceA (MKS83_09415).
Step 5: Acetyl-CoA + Glyoxylate <=> (S)-Malate. (S)-Malate + CoA <=> Acetyl-CoA + H2O + Glyoxylate (R00472, EC 2.3.3.9). Catalysed by malate synthase: aceB (MKS83_09420).
Step 6: (S)-Malate <=> Oxaloacetate. Reaction R00342.

Glycine cleavage system (module M00621, complete in this genome)
Step 1: Glycine + Lipoylprotein <=> [Protein]-S8-aminomethyldihydrolipoyllysine + CO2 (R03425, EC 1.4.4.2). Catalysed by glycine cleavage system P protein (glycine dehydrogenase): gcvP (MKS83_04370).
Step 2: [Protein]-S8-aminomethyldihydrolipoyllysine + Tetrahydrofolate <=> Dihydrolipoylprotein + 5,10-Methylenetetrahydrofolate + Ammonia (R04125, EC 2.1.2.10). Catalysed by glycine cleavage system T protein (aminomethyltransferase): gcvT (MKS83_06300), gcvT (MKS83_22155).
Step 3: Dihydrolipoylprotein <=> Lipoylprotein. Dihydrolipoylprotein + NAD+ <=> Lipoylprotein + NADH + H+ (R03815, EC 1.8.1.4). Catalysed by dihydrolipoyl dehydrogenase: lpdA.
Step 4: From the substrate of step 2: Glycine + Tetrahydrofolate <=> Ammonia + 5,10-Methylenetetrahydrofolate. Glycine + Tetrahydrofolate + NAD+ <=> 5,10-Methylenetetrahydrofolate + Ammonia + CO2 + NADH + H+ (R01221, EC 1.4.1.27). Catalysed by glycine cleavage system P protein (glycine dehydrogenase): gcvP; dihydrolipoyl dehydrogenase: lpdA; glycine cleavage system T protein (aminomethyltransferase): gcvT.

dTDP-L-Rha biosynthesis, Glc-1P => dTDP-L-Rha (module M00793, complete in this genome)
Step 1: D-Glucose 1-phosphate <=> dTDP-glucose. dTTP + D-Glucose 1-phosphate <=> Diphosphate + dTDP-glucose (R02328, EC 2.7.7.24). Catalysed by glucose-1-phosphate thymidylyltransferase: rfbA (MKS83_12690).
Step 2: dTDP-glucose <=> dTDP-4-oxo-6-deoxy-D-glucose. dTDP-glucose <=> dTDP-4-oxo-6-deoxy-D-glucose + H2O (R06513, EC 4.2.1.46). Catalysed by dTDP-glucose 4,6-dehydratase: rfbB (MKS83_12685).
Step 3: dTDP-4-oxo-6-deoxy-D-glucose <=> dTDP-4-dehydro-beta-L-rhamnose (R06514, EC 5.1.3.13). Catalysed by dTDP-4-dehydrorhamnose 3,5-epimerase: rfbC (MKS83_08745).
Step 4: dTDP-4-dehydro-beta-L-rhamnose <=> dTDP-L-rhamnose. dTDP-L-rhamnose + NADP+ <=> dTDP-4-dehydro-beta-L-rhamnose + NADPH + H+ (R02777, EC 1.1.1.133). Catalysed by dTDP-4-dehydrorhamnose reductase: rfbD (MKS83_16820).

Lipoic acid biosynthesis, plants and bacteria, octanoyl-ACP => dihydrolipoyl-E2/H (module M00881, complete in this genome)
Step 1: Octanoyl-[acp] <=> [Lipoyl-carrier protein E2]-N6-octanoyl-L-lysine. Octanoyl-[acp] + Lipoyl-carrier protein E2 <=> [Lipoyl-carrier protein E2]-N6-octanoyl-L-lysine + Acyl-carrier protein (R12427, EC 2.3.1.181). Catalysed by lipoyl(octanoyl) transferase: lipB (MKS83_21895).
Step 2: [Lipoyl-carrier protein E2]-N6-octanoyl-L-lysine <=> Enzyme N6-(dihydrolipoyl)lysine. [Lipoyl-carrier protein E2]-N6-octanoyl-L-lysine + [Fe-S] cluster scaffold protein carrying a [4Fe-4S]2+ cluster + 2 S-Adenosyl-L-methionine + 2 Reduced [2Fe-2S] ferredoxin + 8 H+ <=> Enzyme N6-(dihydrolipoyl)lysine + [Fe-S] cluster scaffold protein + 2 Hydrogen sulfide + 4 Fe2+ + 2 L-Methionine + 2 5'-Deoxyadenosine + 2 Oxidized [2Fe-2S] ferredoxin (R12423, EC 2.8.1.8). Catalysed by lipoyl synthase: lipA (MKS83_20575).
Step 3: From the substrate of step 1: Octanoyl-[acp] <=> [Glycine cleavage system H]-N6-octanoyl-L-lysine. Octanoyl-[acp] + Glycine cleavage system H <=> [Glycine cleavage system H]-N6-octanoyl-L-lysine + Acyl-carrier protein (R12428, EC 2.3.1.181). Catalysed by lipoyl(octanoyl) transferase: lipB.
Step 4: [Glycine cleavage system H]-N6-octanoyl-L-lysine <=> Dihydrolipoylprotein. [Glycine cleavage system H]-N6-octanoyl-L-lysine + [Fe-S] cluster scaffold protein carrying a [4Fe-4S]2+ cluster + 2 S-Adenosyl-L-methionine + 2 Reduced [2Fe-2S] ferredoxin + 8 H+ <=> Dihydrolipoylprotein + [Fe-S] cluster scaffold protein + 2 Hydrogen sulfide + 4 Fe2+ + 2 L-Methionine + 2 5'-Deoxyadenosine + 2 Oxidized [2Fe-2S] ferredoxin (R12424, EC 2.8.1.8). Catalysed by lipoyl synthase: lipA.

C10-C20 isoprenoid biosynthesis, bacteria (module M00364, complete in this genome)
Step 1: Dimethylallyl diphosphate + Isopentenyl diphosphate <=> Geranyl diphosphate. Dimethylallyl diphosphate + Isopentenyl diphosphate <=> Diphosphate + Geranyl diphosphate (R01658, EC 2.5.1.1). Catalysed by geranylgeranyl diphosphate synthase, type II: MKS83_18925.
Step 2: Geranyl diphosphate + Isopentenyl diphosphate <=> trans,trans-Farnesyl diphosphate. Geranyl diphosphate + Isopentenyl diphosphate <=> Diphosphate + trans,trans-Farnesyl diphosphate (R02003, EC 2.5.1.10). Catalysed by geranylgeranyl diphosphate synthase, type II: MKS83_18925.
Step 3: trans,trans-Farnesyl diphosphate + Isopentenyl diphosphate <=> Geranylgeranyl diphosphate. trans,trans-Farnesyl diphosphate + Isopentenyl diphosphate <=> Diphosphate + Geranylgeranyl diphosphate (R02061, EC 2.5.1.29). Catalysed by geranylgeranyl diphosphate synthase, type II: MKS83_18925.

Histidine degradation, histidine => N-formiminoglutamate => glutamate (module M00045, complete in this genome)
Step 1: L-Histidine <=> Urocanate. L-Histidine <=> Urocanate + Ammonia (R01168, EC 4.3.1.3). Catalysed by histidine ammonia-lyase: hutH (MKS83_16900).
Step 2: Urocanate <=> 4-Imidazolone-5-propanoate. Reaction R02914.
Step 3: 4-Imidazolone-5-propanoate <=> N-Formimino-L-glutamate. 4-Imidazolone-5-propanoate + H2O <=> N-Formimino-L-glutamate (R02288, EC 3.5.2.7). Catalysed by imidazolonepropionase: hutI (MKS83_10705).
Step 4: N-Formimino-L-glutamate <=> N-Formyl-L-glutamate. Reaction R02286.
Step 5: N-Formyl-L-glutamate <=> L-Glutamate. Reaction R00525.
Alternative to steps 4-5: N-Formimino-L-glutamate <=> L-Glutamate. N-Formimino-L-glutamate + H2O <=> L-Glutamate + Formamide (R02285, EC 3.5.3.8). Catalysed by formiminoglutamase: hutG (MKS83_10700).

Pentose phosphate pathway, non-oxidative phase, fructose-6P => ribose-5P (module M00007, complete in this genome)
Step 1: D-Fructose 6-phosphate + D-Glyceraldehyde 3-phosphate <=> D-Erythrose 4-phosphate + D-Xylulose 5-phosphate. Reaction R01067.
Step 2: D-Erythrose 4-phosphate + D-Fructose 6-phosphate <=> Sedoheptulose 7-phosphate + D-Glyceraldehyde 3-phosphate. Sedoheptulose 7-phosphate + D-Glyceraldehyde 3-phosphate <=> D-Erythrose 4-phosphate + D-Fructose 6-phosphate (R08575, EC 2.2.1.2). Catalysed by transaldolase: fsa (MKS83_01220), fsa (MKS83_03820).
Step 3: Sedoheptulose 7-phosphate + D-Glyceraldehyde 3-phosphate <=> D-Ribose 5-phosphate + D-Xylulose 5-phosphate. Reaction R01641.
Step 4: D-Xylulose 5-phosphate <=> D-Ribulose 5-phosphate. D-Ribulose 5-phosphate <=> D-Xylulose 5-phosphate (R01529, EC 5.1.3.1). Catalysed by ribulose-phosphate 3-epimerase: rpe (MKS83_01770).
Step 5: D-Ribulose 5-phosphate <=> D-Ribose 5-phosphate. D-Ribose 5-phosphate <=> D-Ribulose 5-phosphate (R01056, EC 5.3.1.6). Catalysed by ribose 5-phosphate isomerase B: rpiB (MKS83_14755).

Biotin biosynthesis, pimeloyl-ACP/CoA => biotin (module M00123, complete in this genome)
Step 1: Pimeloyl-[acyl-carrier protein] <=> 8-Amino-7-oxononanoate. Reaction R10124.
Step 2: New starting compound: Pimeloyl-CoA <=> 8-Amino-7-oxononanoate. Reaction R03210.
Step 3: 8-Amino-7-oxononanoate <=> 7,8-Diaminononanoate. S-Adenosyl-L-methionine + 8-Amino-7-oxononanoate <=> S-Adenosyl-4-methylthio-2-oxobutanoate + 7,8-Diaminononanoate (R03231, EC 2.6.1.62). Catalysed by adenosylmethionine---8-amino-7-oxononanoate aminotransferase: bioA (MKS83_03140).
Step 4: 7,8-Diaminononanoate <=> Dethiobiotin. ATP + 7,8-Diaminononanoate + CO2 <=> ADP + Orthophosphate + Dethiobiotin (R03182, EC 6.3.3.3). Catalysed by dethiobiotin synthetase: bioD (MKS83_03130).
Step 5: Dethiobiotin <=> Biotin. Dethiobiotin + Sulfur donor + 2 S-Adenosyl-L-methionine + 2 e- + 2 H+ <=> Biotin + 2 L-Methionine + 2 5'-Deoxyadenosine (R01078, EC 2.8.1.6). Catalysed by biotin synthase: bioB (MKS83_03135).

Leucine biosynthesis, 2-oxoisovalerate => 2-oxoisocaproate (module M00432, complete in this genome)
Step 1: 3-Methyl-2-oxobutanoic acid + Acetyl-CoA <=> alpha-Isopropylmalate. Reaction R01213.
Step 2: alpha-Isopropylmalate => (2R,3S)-3-Isopropylmalate. alpha-Isopropylmalate <=> 2-Isopropylmaleate + H2O (R03968, EC 4.2.1.33). Catalysed by 3-isopropylmalate/(R)-2-methylmalate dehydratase large subunit: leuC (MKS83_02850); 3-isopropylmalate/(R)-2-methylmalate dehydratase small subunit: leuD (MKS83_02855). Then: (2R,3S)-3-Isopropylmalate <=> 2-Isopropylmaleate + H2O (R04001, EC 4.2.1.33). Catalysed by 3-isopropylmalate/(R)-2-methylmalate dehydratase large subunit: leuC; 3-isopropylmalate/(R)-2-methylmalate dehydratase small subunit: leuD.
Step 3: (2R,3S)-3-Isopropylmalate <=> 4-Methyl-2-oxopentanoate. (2R,3S)-3-Isopropylmalate + NAD+ <=> (2S)-2-Isopropyl-3-oxosuccinate + NADH + H+ (R04426, EC 1.1.1.85). Catalysed by 3-isopropylmalate dehydrogenase: leuB (MKS83_02860). Then: 4-Methyl-2-oxopentanoate + CO2 <=> (2S)-2-Isopropyl-3-oxosuccinate (R01652). Non-enzymatic.

Proline metabolism (module M00972, complete in this genome)
Step 1: L-Ornithine <=> L-Glutamate 5-semialdehyde. L-Ornithine + 2-Oxoglutarate <=> L-Glutamate 5-semialdehyde + L-Glutamate (R00667, EC 2.6.1.13). Catalysed by ornithine--oxo-acid transaminase: rocD (MKS83_11110).
Step 2: L-Glutamate 5-semialdehyde <=> (S)-1-Pyrroline-5-carboxylate. L-Glutamate 5-semialdehyde <=> (S)-1-Pyrroline-5-carboxylate + H2O (R03314). Non-enzymatic.
Step 3: (S)-1-Pyrroline-5-carboxylate <=> L-Proline. L-Proline + NAD+ <=> (S)-1-Pyrroline-5-carboxylate + NADH + H+ (R01248, EC 1.5.1.2). Catalysed by pyrroline-5-carboxylate reductase: proC (MKS83_09540). Alternatively: L-Proline + NADP+ <=> (S)-1-Pyrroline-5-carboxylate + NADPH + H+ (R01251, EC 1.5.1.2). Catalysed by pyrroline-5-carboxylate reductase: proC.
Step 4: L-Proline <=> (S)-1-Pyrroline-5-carboxylate. Reaction R01253.

CMP-KDO biosynthesis, ribulose-5P => CMP-KDO (module M00063, complete in this genome)
Step 1: D-Ribulose 5-phosphate <=> D-Arabinose 5-phosphate. Reaction R01530.
Step 2: D-Arabinose 5-phosphate <=> 3-Deoxy-D-manno-octulosonate 8-phosphate. 3-Deoxy-D-manno-octulosonate 8-phosphate + Orthophosphate <=> Phosphoenolpyruvate + D-Arabinose 5-phosphate + H2O (R03254, EC 2.5.1.55). Catalysed by 2-dehydro-3-deoxyphosphooctonate aldolase (KDO 8-P synthase): kdsA (MKS83_03315).
Step 3: 3-Deoxy-D-manno-octulosonate 8-phosphate <=> 3-Deoxy-D-manno-octulosonate. Reaction R03350.
Step 4: 3-Deoxy-D-manno-octulosonate <=> CMP-3-deoxy-D-manno-octulosonate. CTP + 3-Deoxy-D-manno-octulosonate <=> Diphosphate + CMP-3-deoxy-D-manno-octulosonate (R03351, EC 2.7.7.38). Catalysed by 3-deoxy-manno-octulosonate cytidylyltransferase (CMP-KDO synthetase): kdsB (MKS83_03405).

Galactose degradation, Leloir pathway, galactose => alpha-D-glucose-1P (module M00632, complete in this genome)
Step 1: D-Galactose <=> alpha-D-Galactose. Reaction R10619.
Step 2: alpha-D-Galactose <=> alpha-D-Galactose 1-phosphate. ATP + alpha-D-Galactose <=> ADP + alpha-D-Galactose 1-phosphate (R01092, EC 2.7.1.6). Catalysed by galactokinase: galK (MKS83_01235).
Step 3: alpha-D-Galactose 1-phosphate + UDP-glucose <=> UDP-alpha-D-galactose + D-Glucose 1-phosphate. Reaction R00955.
Step 4: UDP-alpha-D-galactose <=> UDP-glucose. UDP-glucose <=> UDP-alpha-D-galactose (R00291, EC 5.1.3.2). Catalysed by UDP-glucose 4-epimerase: galE (MKS83_00230).

Heme biosynthesis, plants and bacteria, glutamate => heme (module M00121, partly present)
Step 1: L-Glutamate <=> L-Glutamyl-tRNA(Glu). tRNA(Glu) + L-Glutamate + ATP <=> L-Glutamyl-tRNA(Glu) + Diphosphate + AMP (R05578, EC 6.1.1.17). Catalysed by glutamyl-tRNA synthetase: gltX (MKS83_11175).
Step 2: L-Glutamyl-tRNA(Glu) <=> (S)-4-Amino-5-oxopentanoate. L-Glutamyl-tRNA(Glu) + NADPH + H+ <=> (S)-4-Amino-5-oxopentanoate + tRNA(Glu) + NADP+ (R04109, EC 1.2.1.70). Catalysed by glutamyl-tRNA reductase: hemA (MKS83_13405).
Step 3: (S)-4-Amino-5-oxopentanoate <=> 5-Aminolevulinate. 5-Aminolevulinate <=> (S)-4-Amino-5-oxopentanoate (R02272, EC 5.4.3.8). Catalysed by glutamate-1-semialdehyde 2,1-aminomutase: hemL (MKS83_08185).
Step 4: 5-Aminolevulinate <=> Porphobilinogen. 2 5-Aminolevulinate <=> Porphobilinogen + 2 H2O (R00036, EC 4.2.1.24). Catalysed by porphobilinogen synthase: hemB (MKS83_08640).
Step 5: Porphobilinogen <=> Hydroxymethylbilane. 4 Porphobilinogen + H2O <=> Hydroxymethylbilane + 4 Ammonia (R00084, EC 2.5.1.61). Catalysed by hydroxymethylbilane synthase: hemC (MKS83_13410).
Step 6: Hydroxymethylbilane <=> Uroporphyrinogen III. Reaction R03165.
Step 7: Uroporphyrinogen III <=> Coproporphyrinogen III. Uroporphyrinogen III <=> Coproporphyrinogen III + 4 CO2 (R03197, EC 4.1.1.37). Catalysed by uroporphyrinogen decarboxylase: hemE (MKS83_13430).
Step 8: Coproporphyrinogen III <=> Protoporphyrinogen IX. Coproporphyrinogen III + 2 S-Adenosyl-L-methionine <=> Protoporphyrinogen IX + 2 CO2 + 2 L-Methionine + 2 5'-Deoxyadenosine (R06895, EC 1.3.98.3). Catalysed by oxygen-independent coproporphyrinogen III oxidase: hemN (MKS83_00280).
Step 9: Protoporphyrinogen IX <=> Protoporphyrin. Reaction R03222 or R09489 or R12605.
Step 10: Protoporphyrin <=> Heme. Protoporphyrin + Fe2+ <=> Heme + 2 H+ (R00310, EC 4.98.1.1). Catalysed by protoporphyrin/coproporphyrin ferrochelatase: hemH (MKS83_09655).

Menaquinone biosynthesis, chorismate (+ polyprenyl-PP) => menaquinol (module M00116, partly present)
Step 1: Chorismate <=> Isochorismate. Reaction R01717.
Step 2: Isochorismate <=> 2-Succinyl-5-enolpyruvyl-6-hydroxy-3-cyclohexene-1-carboxylate. Isochorismate + 2-Oxoglutarate <=> 2-Succinyl-5-enolpyruvyl-6-hydroxy-3-cyclohexene-1-carboxylate + CO2 (R08165, EC 2.2.1.9). Catalysed by 2-succinyl-5-enolpyruvyl-6-hydroxy-3-cyclohexene-1-carboxylate synthase: menD (MKS83_15320).
Step 3: 2-Succinyl-5-enolpyruvyl-6-hydroxy-3-cyclohexene-1-carboxylate <=> (1R,6R)-6-Hydroxy-2-succinylcyclohexa-2,4-diene-1-carboxylate. Reaction R08166.
Step 4: (1R,6R)-6-Hydroxy-2-succinylcyclohexa-2,4-diene-1-carboxylate <=> 2-Succinylbenzoate. 2-Succinylbenzoate + H2O <=> (1R,6R)-6-Hydroxy-2-succinylcyclohexa-2,4-diene-1-carboxylate (R04031, EC 4.2.1.113). Catalysed by o-succinylbenzoate synthase: menC (MKS83_07880).
Step 5: 2-Succinylbenzoate <=> 2-Succinylbenzoyl-CoA. Reaction R04030.
Step 6: 2-Succinylbenzoyl-CoA <=> 1,4-Dihydroxy-2-naphthoyl-CoA. 2-Succinylbenzoyl-CoA <=> 1,4-Dihydroxy-2-naphthoyl-CoA + H2O (R07263, EC 4.1.3.36). Catalysed by naphthoate synthase: MKS83_03470.
Step 7: 1,4-Dihydroxy-2-naphthoyl-CoA <=> 1,4-Dihydroxy-2-naphthoate. 1,4-Dihydroxy-2-naphthoyl-CoA + H2O <=> 1,4-Dihydroxy-2-naphthoate + CoA (R07262, EC 3.1.2.28). Catalysed by 1,4-dihydroxy-2-naphthoyl-CoA hydrolase: MKS83_07740.
Step 8: 1,4-Dihydroxy-2-naphthoate + all-trans-Polyprenyl diphosphate <=> Demethylmenaquinol. all-trans-Polyprenyl diphosphate + 1,4-Dihydroxy-2-naphthoate <=> Demethylmenaquinol + Diphosphate + CO2 (R10757, EC 2.5.1.74). Catalysed by 1,4-dihydroxy-2-naphthoate polyprenyltransferase: menA (MKS83_03465).
Step 9: Demethylmenaquinol <=> Menaquinol. Demethylmenaquinol + S-Adenosyl-L-methionine <=> Menaquinol + S-Adenosyl-L-homocysteine (R09736, EC 2.1.1.163). Catalysed by demethylmenaquinone methyltransferase / 2-methoxy-6-polyprenyl-1,4-benzoquinol methylase: ubiE (MKS83_22080).

Lysine biosynthesis, DAP aminotransferase pathway, aspartate => lysine (module M00527, partly present)
Step 1: L-Aspartate <=> 4-Phospho-L-aspartate. ATP + L-Aspartate <=> ADP + 4-Phospho-L-aspartate (R00480, EC 2.7.2.4). Catalysed by bifunctional aspartokinase / homoserine dehydrogenase 1: thrA (MKS83_09725).
Step 2: 4-Phospho-L-aspartate <=> L-Aspartate 4-semialdehyde. Reaction R02291.
Step 3: L-Aspartate 4-semialdehyde <=> (2S,4S)-4-Hydroxy-2,3,4,5-tetrahydrodipicolinate. Reaction R10147.
